CP015225 (sDiegoMart/coralme): Cofactor and Prosthetic Group Metabolism
Organism: an organism or community that the file does not name
3 reactions and 8 genes.
The model file names no subsystems; reactions are grouped by the subsystem or pathway that their identifiers have in BiGG, VMH, KEGG or MetaCyc, so a group may be only a fragment of its pathway.

1. Hydrogen peroxide reductase (thioredoxin) (THIORDXi), EC 1.11.1.15, 1.11.1.16
   Hydrogen peroxide + Reduced thioredoxin -> 2 H2O + Oxidized thioredoxin  (cytosol)
   Genes: (G_PA14_51290 or G_PA14_18690 or G_PA14_01710 or G_PA14_18690 or G_PA14_31810) and (G_PA14_69200 or G_PA14_11340)
   MetaNetX MNXR104815

2. Purine-nucleoside phosphorylase (PNP_1), EC 3.2.2.1
   Phosphate + N Ribosylnicotinamide <-> H+ + Nicotinamide + Alpha-D-Ribose 1-phosphate  (cytosol)
   Genes: G_PA14_01760

3. Alkaline phosphatase (Dihydroneopterin) (AKP1_2), EC 3.1.3.1
   3 H2O + 2-Amino-4-hydroxy-6-(erythro-1,2,3-trihydroxypropyl)dihydropteridine triphosphate -> 3 Phosphate + 2 H+ + Dihydroneopterin  (cytosol)
   Genes: G_PA14_13330